Fructose and mannose metabolism in Bacteroides thetaiotaomicron
Subsystem of Bacteroides_thetaiotaomicron_VPI-5482_SEED_model (Waschina/gapseqEval), a genome-scale metabolic model of Bacteroides thetaiotaomicron. It holds 15 reactions and 20 genes.
The model file names no subsystems; reactions are grouped by the subsystem or pathway that their identifiers have in BiGG, VMH, KEGG or MetaCyc, so a group may be only a fragment of its pathway.

1. ATP:D-fructose-1-phosphate 6-phosphotransferase, EC 2.7.1.56
   ATP + D-fructose-1-phosphate <-> ADP + H+ + D-fructose-1,6-bisphosphate  (cytosol_0)
   Genes: fig|226186.12.peg.368

2. D allulose 6 phosphate 3 epimerase, EC 5.1.3.-
   Allulose 6-phosphate <-> H+ + D-fructose-6-phosphate  (cytosol_0)
   Genes: fig|226186.12.peg.602 or fig|226186.12.peg.379 or fig|226186.12.peg.1374

3. D-Fructose 1-phosphate D-glyceraldehyde-3-phosphate-lyase, EC 4.1.2.13
   D-fructose-1-phosphate <-> Glycerone-phosphate + D-Glyceraldehyde  (cytosol_0)
   Genes: fig|226186.12.peg.1734

4. L-Fuculose-1-phosphate lactaldehyde-lyase, EC 4.1.2.17
   L-Fuculose1-phosphate <-> Glycerone-phosphate + L-Lactaldehyde  (cytosol_0)
   Genes: fig|226186.12.peg.1301

5. L-Rhamnulose-1-phosphate lactaldehyde-lyase, EC 4.1.2.19
   L-Rhamnulose 1-phosphate <-> Glycerone-phosphate + L-Lactaldehyde  (cytosol_0)
   Genes: fig|226186.12.peg.3828

6. ATP:D-glyceraldehyde 3-phosphotransferase, EC 2.7.1.28
   ATP + D-Glyceraldehyde <-> ADP + H+ + Glyceraldehyde3-phosphate  (cytosol_0)
   Genes: fig|226186.12.peg.1469

7. GDP-L-fucose:NADP+ 4-oxidoreductase (3,5-epimerizing), EC 1.1.1.271
   NADP + GDP-L-fucose <-> NADPH + H+ + GDP-4-dehydro-D-rhamnose  (cytosol_0)
   Genes: fig|226186.12.peg.1251

8. D-Glucitol:NAD+ 2-oxidoreductase, EC 1.1.1.124, 1.1.1.138, 1.1.1.14
   NAD + Sorbitol <-> NADH + H+ + D-Fructose  (cytosol_0)
   Genes: fig|226186.12.peg.4504 or fig|226186.12.peg.3676

9. L fucose aldose ketose isomerase, EC 5.3.1.25, 5.3.1.3
   L-Fucose <-> L-Fuculose  (cytosol_0)
   Genes: fig|226186.12.peg.1300

10. ATP:L-fuculose 1-phosphotransferase, EC 2.7.1.51
   ATP + L-Fuculose <-> ADP + H+ + L-Fuculose1-phosphate  (cytosol_0)
   Genes: fig|226186.12.peg.1302

11. L-Rhamnose ketol-isomerase, EC 5.3.1.14
   L-Rhamnose <-> L-Rhamnulose  (cytosol_0)
   Genes: fig|226186.12.peg.3826 or fig|226186.12.peg.3826

12. ATP:L-rhamnulose 1-phosphotransferase, EC 2.7.1.5
   ATP + L-Rhamnulose <-> ADP + H+ + L-Rhamnulose 1-phosphate  (cytosol_0)
   Genes: fig|226186.12.peg.3825

13. D-Mannose 6-phosphate 1,6-phosphomutase, EC 5.4.2.8
   D-mannose-6-phosphate <-> D-Mannose1-phosphate  (cytosol_0)
   Genes: fig|226186.12.peg.4015

14. GTP:alpha-D-mannose-1-phosphate guanylyltransferase, EC 2.7.7.13
   GTP + D-Mannose1-phosphate <-> PPi + GDP-mannose  (cytosol_0)
   Genes: (fig|226186.12.peg.559 or fig|226186.12.peg.616 or fig|226186.12.peg.2828) or (fig|226186.12.peg.616 or fig|226186.12.peg.559 or fig|226186.12.peg.2828)

15. GDP mannose 4 6 hydro lyase GDP 4 dehydro 6 deoxy D mannose forming, EC 4.2.1.47
   GDP-mannose -> H2O + GDP-4-dehydro-D-rhamnose  (cytosol_0)
   Genes: fig|226186.12.peg.1250